Fatty acid biosynthesis in Geobacillus sp. (strain Y412MC52)
Subsystem of Path2Models BMID000000141119, a genome-scale metabolic model of Geobacillus sp. (strain Y412MC52). It holds 44 reactions and 25 genes.
The model assigns no subsystems; reactions are grouped by the KEGG pathway of their KEGG reaction, so a group may be only a fragment of its pathway. Arrows are two-way because the pipeline did not curate directions.

- H(+) + NADH(2-) + trans-Hexadec-2-enoyl-[acp] ⇌ NAD(+) + palmitoyl-[acyl-carrier protein] in the intracellular. Hexadecanoyl-[acyl-carrier protein]:malonyl-CoA C-acyltransferase(decarboxylating, oxoacyl- and enoyl-reducing) (EC 1.3.1.9, 2.3.1.86), encoded by GYMC52_1988 or GYMC52_0760 or GYMC52_0468.
- H(+) + trans-Hexadec-2-enoyl-[acp] + NADPH ⇌ NADP(+) + palmitoyl-[acyl-carrier protein] in the intracellular. Hexadecanoyl-[acyl-carrier protein:malonyl-CoA C-acyltransferase(decarboxylating, oxoacyl- and enoyl-reducing and thioester-hydrolysing) (EC 1.3.1.10, 2.3.1.85), encoded by GYMC52_0468 or GYMC52_0760 or GYMC52_1988.
- CO(2) + 3-Oxostearoyl-[acp] + holo-[acyl-carrier protein] ⇌ carboxyacetyl-[acyl-carrier protein] + palmitoyl-[acyl-carrier protein] in the intracellular. R07762 (EC 2.3.1.179, 2.3.1.199, 2.3.1.41), encoded by GYMC52_0730.
- acetyl-[acyl-carrier protein] + carboxyacetyl-[acyl-carrier protein] ⇌ acetoacetyl-[acyl-carrier protein] + CO(2) + holo-[acyl-carrier protein] in the intracellular. Acyl-[acyl-carrier-protein]:malonyl-[acyl-carrier-protein] C-acyltransferase (decarboxylating) (EC 2.3.1.179, 2.3.1.180, 2.3.1.41, 2.3.1.85, 2.3.1.86), encoded by GYMC52_0729 or GYMC52_0730.
- CoA + acetyl-[acyl-carrier protein] ⇌ acetyl-CoA(4-) + holo-[acyl-carrier protein] in the intracellular. acetyl-CoA:[acyl-carrier-protein] S-acetyltransferase (EC 2.3.1.179, 2.3.1.180, 2.3.1.38, 2.3.1.41, 2.3.1.85, 2.3.1.86), encoded by GYMC52_0729.
- CO(2) + 3-oxopalmitoyl-[acyl-carrier protein] + holo-[acyl-carrier protein] ⇌ carboxyacetyl-[acyl-carrier protein] + myristoyl-[acyl-carrier protein] in the intracellular. Tetradecanoyl-[acyl-carrier protein]:malonyl-[acyl-carrier-protein] C-acyltransferase (decarboxylating) (EC 2.3.1.179, 2.3.1.180, 2.3.1.41, 2.3.1.85, 2.3.1.86), encoded by GYMC52_0730.
- CO(2) + 3-Oxotetradecanoyl-[acp] + holo-[acyl-carrier protein] ⇌ carboxyacetyl-[acyl-carrier protein] + a dodecanoyl-[acp] in the intracellular. dodecanoyl-[acyl-carrier-protein]:malonyl-[acyl-carrier-protein] C-acyltransferase (decarboxylating) (EC 2.3.1.179, 2.3.1.180, 2.3.1.41, 2.3.1.85, 2.3.1.86), encoded by GYMC52_0730.
- H(+) + NADH(2-) + trans-Dodec-2-enoyl-[acp] ⇌ a dodecanoyl-[acp] + NAD(+) in the intracellular. Dodecanoyl-[acyl-carrier protein]:malonyl-CoA C-acyltransferase(decarboxylating, oxoacyl- and enoyl-reducing) (EC 1.3.1.9, 2.3.1.86), encoded by GYMC52_1988 or GYMC52_0760 or GYMC52_0468.
- H(+) + trans-Dodec-2-enoyl-[acp] + NADPH ⇌ NADP(+) + a dodecanoyl-[acp] in the intracellular. Dodecanoyl-[acyl-carrier protein]: malonyl-CoA C-acyltransferase(decarboxylating, oxoacyl- and enoyl-reducing and thioester-hydrolysing) (EC 1.3.1.10, 2.3.1.85), encoded by GYMC52_0468 or GYMC52_0760 or GYMC52_1988.
- H2O + a dodecanoyl-[acp] ⇌ H(+) + laurate + holo-[acyl-carrier protein] in the intracellular. Dodecanoyl-[acyl-carrier-protein] hydrolase (EC 3.1.2.14, 3.1.2.21), no gene assigned.
- CO(2) + 3-Oxododecanoyl-[acp] + holo-[acyl-carrier protein] ⇌ decanoyl-[acyl-carrier protein] + carboxyacetyl-[acyl-carrier protein] in the intracellular. Decanoyl-[acyl-carrier protein]:malonyl-[acyl-carrier-protein] C-acyltransferase (decarboxylating) (EC 2.3.1.179, 2.3.1.180, 2.3.1.41, 2.3.1.85, 2.3.1.86), encoded by GYMC52_0730.
- H(+) + NADH(2-) + trans-Dec-2-enoyl-[acp] ⇌ decanoyl-[acyl-carrier protein] + NAD(+) in the intracellular. Decanoyl-[acyl-carrier protein]:malonyl-CoA C-acyltransferase(decarboxylating, oxoacyl- and enoyl-reducing) (EC 1.3.1.9, 2.3.1.86), encoded by GYMC52_1988 or GYMC52_0760 or GYMC52_0468.
- H(+) + trans-Dec-2-enoyl-[acp] + NADPH ⇌ decanoyl-[acyl-carrier protein] + NADP(+) in the intracellular. Decanoyl-[acyl-carrier protein]:malonyl-CoA C-acyltransferase(decarboxylating, oxoacyl- and enoyl-reducing and thioester-hydrolysing) (EC 1.3.1.10, 2.3.1.85), encoded by GYMC52_0468 or GYMC52_0760 or GYMC52_1988.
- H(+) + But-2-enoyl-[acyl-carrier protein] + NADPH ⇌ Butyryl-[acp] + NADP(+) in the intracellular. Butyryl-[acyl-carrier protein]:malonyl-CoA C-acyltransferase(decarboxylating, oxoacyl- and enoyl-reducing and thioester-hydrolysing) (EC 1.3.1.10), encoded by GYMC52_0468 or GYMC52_0760 or GYMC52_1988.
- H(+) + NADH(2-) + But-2-enoyl-[acyl-carrier protein] ⇌ Butyryl-[acp] + NAD(+) in the intracellular. Butyryl-[acyl-carrier protein]:malonyl-CoA C-acyltransferase(decarboxylating, oxoacyl- and enoyl-reducing) (EC 1.3.1.9, 2.3.1.86), encoded by GYMC52_1988 or GYMC52_0760 or GYMC52_0468.
- CO(2) + 3-Oxohexanoyl-[acp] + holo-[acyl-carrier protein] ⇌ carboxyacetyl-[acyl-carrier protein] + Butyryl-[acp] in the intracellular. butyryl-[acyl-carrier protein]:malonyl-[acyl-carrier-protein] C-acyltransferase (decarboxylating) (EC 2.3.1.179, 2.3.1.180, 2.3.1.41, 2.3.1.85, 2.3.1.86), encoded by GYMC52_0730.
- CO(2) + 3-Oxodecanoyl-[acp] + holo-[acyl-carrier protein] ⇌ carboxyacetyl-[acyl-carrier protein] + octanoyl-[acyl-carrier protein] in the intracellular. Octanoyl-[acyl-carrier protein]:malonyl-[acyl-carrier-protein] C-acyltransferase (decarboxylating) (EC 2.3.1.179, 2.3.1.180, 2.3.1.41, 2.3.1.85, 2.3.1.86), encoded by GYMC52_0730.
- CO(2) + 3-Oxooctanoyl-[acp] + holo-[acyl-carrier protein] ⇌ carboxyacetyl-[acyl-carrier protein] + Hexanoyl-[acp] in the intracellular. hexanoyl-[acyl-carrier protein]:malonyl-[acyl-carrier-protein] C-acyltransferase (decarboxylating) (EC 2.3.1.179, 2.3.1.180, 2.3.1.41, 2.3.1.85, 2.3.1.86), encoded by GYMC52_0730.
- H(+) + NADH(2-) + trans-Hex-2-enoyl-[acp] ⇌ Hexanoyl-[acp] + NAD(+) in the intracellular. Hexanoyl-[acyl-carrier protein]:malonyl-CoA C-acyltransferase(decarboxylating, oxoacyl- and enoyl-reducing) (EC 1.3.1.9, 2.3.1.86), encoded by GYMC52_1988 or GYMC52_0760 or GYMC52_0468.
- H(+) + trans-Hex-2-enoyl-[acp] + NADPH ⇌ Hexanoyl-[acp] + NADP(+) in the intracellular. Hexanoyl-[acyl-carrier protein]:oxoacyl- and enoyl-reducing and thioester-hydrolysing) (EC 1.3.1.10, 2.3.1.85), encoded by GYMC52_0468 or GYMC52_0760 or GYMC52_1988.
- H(+) + trans-Tetradec-2-enoyl-[acp] + NADPH ⇌ NADP(+) + myristoyl-[acyl-carrier protein] in the intracellular. Tetradecanoyl-[acyl-carrier protein]:malonyl-CoA C-acyltransferase(decarboxylating, oxoacyl- and enoyl-reducing and thioester-hydrolysing) (EC 1.3.1.10, 2.3.1.85), encoded by GYMC52_0468 or GYMC52_0760 or GYMC52_1988.
- H(+) + NADH(2-) + trans-Tetradec-2-enoyl-[acp] ⇌ myristoyl-[acyl-carrier protein] + NAD(+) in the intracellular. Tetradecanoyl-[acyl-carrier protein]:malonyl-CoA C-acyltransferase(decarboxylating, oxoacyl- and enoyl-reducing) (EC 1.3.1.9, 2.3.1.86), encoded by GYMC52_1988 or GYMC52_0760 or GYMC52_0468.
- H(+) + NADH(2-) + trans-Oct-2-enoyl-[acp] ⇌ NAD(+) + octanoyl-[acyl-carrier protein] in the intracellular. Octanoyl-[acyl-carrier protein]:malonyl-CoA C-acyltransferase(decarboxylating, oxoacyl- and enoyl-reducing) (EC 1.3.1.9, 2.3.1.86), encoded by GYMC52_1988 or GYMC52_0760 or GYMC52_0468.
- H(+) + NADH(2-) + (2E)-Octadecenoyl-[acp] ⇌ Octadecanoyl-[acyl-carrier protein] + NAD(+) in the intracellular. R07765 (EC 1.3.1.93), encoded by GYMC52_0760 or GYMC52_1988.
- H(+) + trans-Oct-2-enoyl-[acp] + NADPH ⇌ NADP(+) + octanoyl-[acyl-carrier protein] in the intracellular. Octanoyl-[acyl-carrier protein]:malonyl-CoA C-acyltransferase(decarboxylating, oxoacyl- and enoyl-reducing and thioester-hydrolysing) (EC 1.3.1.10, 2.3.1.85), encoded by GYMC52_0468 or GYMC52_0760 or GYMC52_1988.
- H(+) + 3-Oxostearoyl-[acp] + NADPH ⇌ 3-Hydroxyoctadecanoyl-[acp] + NADP(+) in the intracellular. R07763 (EC 1.1.1.100), encoded by GYMC52_0926 or GYMC52_1095 or GYMC52_1198 or GYMC52_1331 or GYMC52_1623 or GYMC52_2788 or GYMC52_2814.
- H2O + (2E)-Octadecenoyl-[acp] ⇌ 3-Hydroxyoctadecanoyl-[acp] in the intracellular. R07764 (EC 4.2.1.134), encoded by GYMC52_3420.
- H(+) + 3-oxopalmitoyl-[acyl-carrier protein] + NADPH ⇌ (3R)-3-Hydroxypalmitoyl-[acyl-carrier protein] + NADP(+) in the intracellular. (3R)-3-Hydroxypalmitoyl-[acyl-carrier-protein]:NADP+ oxidoreductase (EC 1.1.1.100, 2.3.1.85, 2.3.1.86), encoded by GYMC52_0926 or GYMC52_1095 or GYMC52_1198 or GYMC52_1331 or GYMC52_1623 or GYMC52_2788 or GYMC52_2814.
- H2O + trans-Hexadec-2-enoyl-[acp] ⇌ (3R)-3-Hydroxypalmitoyl-[acyl-carrier protein] in the intracellular. (3R)-3-Hydroxypalmitoyl-[acyl-carrier-protein] hydro-lyase (EC 2.3.1.85, 2.3.1.86, 4.2.1.59, 4.2.1.61), encoded by GYMC52_3420.
- H(+) + 3-Oxotetradecanoyl-[acp] + NADPH ⇌ (3R)-3-Hydroxytetradecanoyl-[acyl-carrier protein] + NADP(+) in the intracellular. (3R)-3-Hydroxytetradecanoyl-[acyl-carrier-protein]:NADP+ oxidoreductase (EC 1.1.1.100, 2.3.1.85, 2.3.1.86), encoded by GYMC52_0926 or GYMC52_1095 or GYMC52_1198 or GYMC52_1331 or GYMC52_1623 or GYMC52_2788 or GYMC52_2814.
- H2O + trans-Tetradec-2-enoyl-[acp] ⇌ (3R)-3-Hydroxytetradecanoyl-[acyl-carrier protein] in the intracellular. (3R)-3-Hydroxypalmitoyl-[acyl-carrier-protein] hydro-lyase (EC 2.3.1.85, 2.3.1.86, 4.2.1.59, 4.2.1.61), encoded by GYMC52_3420.
- H(+) + 3-Oxododecanoyl-[acp] + NADPH ⇌ (R)-3-Hydroxydodecanoyl-[acp] + NADP(+) in the intracellular. (3R)-3-Hydroxydodecanoyl-[acyl-carrier-protein]:NADP+ oxidoreductase (EC 1.1.1.100, 2.3.1.85, 2.3.1.86), encoded by GYMC52_0926 or GYMC52_1095 or GYMC52_1198 or GYMC52_1331 or GYMC52_1623 or GYMC52_2788 or GYMC52_2814.
- H2O + trans-Dodec-2-enoyl-[acp] ⇌ (R)-3-Hydroxydodecanoyl-[acp] in the intracellular. (3R)-3-Hydroxybutanoyl-[acyl-carrier-protein] hydro-lyase (EC 2.3.1.85, 2.3.1.86, 4.2.1.58, 4.2.1.59, 4.2.1.60, 4.2.1.61), encoded by GYMC52_3420.
- H(+) + 3-Oxodecanoyl-[acp] + NADPH ⇌ (3R)-3-Hydroxydecanoyl-[acyl-carrier protein] + NADP(+) in the intracellular. (3R)-3-Hydroxydecanoyl-[acyl-carrier-protein]:NADP+ oxidoreductase (EC 1.1.1.100, 2.3.1.85, 2.3.1.86), encoded by GYMC52_0926 or GYMC52_1095 or GYMC52_1198 or GYMC52_1331 or GYMC52_1623 or GYMC52_2788 or GYMC52_2814.
- H2O + trans-Dec-2-enoyl-[acp] ⇌ (3R)-3-Hydroxydecanoyl-[acyl-carrier protein] in the intracellular. (3R)-3-Hydroxybutanoyl-[acyl-carrier-protein] hydro-lyase (EC 2.3.1.85, 2.3.1.86, 4.2.1.58, 4.2.1.59, 4.2.1.60, 4.2.1.61), encoded by GYMC52_3420.
- H(+) + 3-Oxooctanoyl-[acp] + NADPH ⇌ (3R)-3-Hydroxyoctanoyl-[acyl-carrier protein] + NADP(+) in the intracellular. (3R)-3-Hydroxyoctanoyl-[acyl-carrier-protein]:NADP+ oxidoreductase (EC 1.1.1.100, 2.3.1.85, 2.3.1.86), encoded by GYMC52_0926 or GYMC52_1095 or GYMC52_1198 or GYMC52_1331 or GYMC52_1623 or GYMC52_2788 or GYMC52_2814.
- H2O + trans-Oct-2-enoyl-[acp] ⇌ (3R)-3-Hydroxyoctanoyl-[acyl-carrier protein] in the intracellular. (3R)-3-Hydroxybutanoyl-[acyl-carrier-protein] hydro-lyase (EC 2.3.1.85, 2.3.1.86, 4.2.1.58, 4.2.1.59, 4.2.1.61), encoded by GYMC52_3420.
- H(+) + 3-Oxohexanoyl-[acp] + NADPH ⇌ (R)-3-Hydroxyhexanoyl-[acp] + NADP(+) in the intracellular. (3R)-3-Hydroxyhexanoyl-[acyl-carrier-protein]:NADP+ oxidoreductase (EC 1.1.1.100, 2.3.1.85, 2.3.1.86), encoded by GYMC52_0926 or GYMC52_1095 or GYMC52_1198 or GYMC52_1331 or GYMC52_1623 or GYMC52_2788 or GYMC52_2814.
- H2O + trans-Hex-2-enoyl-[acp] ⇌ (R)-3-Hydroxyhexanoyl-[acp] in the intracellular. (3R)-3-Hydroxybutanoyl-[acyl-carrier-protein] hydro-lyase (EC 2.3.1.85, 2.3.1.86, 4.2.1.58, 4.2.1.59), encoded by GYMC52_3420.
- H(+) + acetoacetyl-[acyl-carrier protein] + NADPH ⇌ NADP(+) + (3R)-3-Hydroxybutanoyl-[acyl-carrier protein] in the intracellular. (3R)-3-Hydroxybutanoyl-[acyl-carrier protein]:NADP+ oxidoreductase (EC 1.1.1.100, 2.3.1.85, 2.3.1.86), encoded by GYMC52_0926 or GYMC52_1095 or GYMC52_1198 or GYMC52_1331 or GYMC52_1623 or GYMC52_2788 or GYMC52_2814.
- H2O + But-2-enoyl-[acyl-carrier protein] ⇌ (3R)-3-Hydroxybutanoyl-[acyl-carrier protein] in the intracellular. (3R)-3-Hydroxybutanoyl-[acyl-carrier-protein] hydro-lyase (EC 4.2.1.58, 4.2.1.59), encoded by GYMC52_3420.
- CoA + carboxyacetyl-[acyl-carrier protein] ⇌ malonyl-CoA(5-) + holo-[acyl-carrier protein] in the intracellular. Malonyl-CoA:[acyl-carrier-protein] S-malonyltransferase (EC 2.3.1.0, 2.3.1.39, 2.3.1.85, 2.3.1.86), encoded by GYMC52_1094.
- H(+) + malonyl-CoA(5-) + ADP + phosphate ⇌ acetyl-CoA(4-) + ATP + bicarbonate in the intracellular. Acetyl-CoA:carbon-dioxide ligase (ADP-forming) (EC 6.4.1.2), encoded by GYMC52_1567 or GYMC52_1568 or GYMC52_2421 or GYMC52_2422 or GYMC52_2776 or GYMC52_2777.
- diphosphate(3-) + AMP + palmitoyl-CoA ⇌ palmitate + CoA + ATP in the intracellular. Palmitate:CoA ligase (AMP-forming) (EC 6.2.1.12, 6.2.1.3), encoded by GYMC52_0595 or GYMC52_0930 or GYMC52_2103 or GYMC52_2725 or GYMC52_2818.

Genes: GYMC52_1988, GYMC52_0760, GYMC52_0468, GYMC52_3420, GYMC52_0730, GYMC52_0926, GYMC52_1095, GYMC52_1198, GYMC52_1331, GYMC52_1623, GYMC52_2788, GYMC52_2814, GYMC52_0729, GYMC52_1094, GYMC52_0595, GYMC52_0930, GYMC52_2103, GYMC52_2725, GYMC52_2818, GYMC52_1567, GYMC52_1568, GYMC52_2421, GYMC52_2422, GYMC52_2776, GYMC52_2777